Reactions with no subsystem in Listeria monocytogenes N53-1
Subsystem of Path2Models BMID000000142481, a genome-scale metabolic model of Listeria monocytogenes N53-1. It holds 16 reactions and 27 genes.

- AH2 + fumarate(2-) <-> succinate(2-) + an oxidized electron acceptor in the intracellular. succinate:acceptor oxidoreductase (EC 1.3.99.1), encoded by BN419_0408.
- H(+) + thioredoxin + trioxidosulfanidosulfate(1-) + O-acetyl-L-serine zwitterion <-> thioredoxin disulfide + acetate + L-cysteine zwitterion + HSO(3)(-) in the intracellular. O3-acetyl-L-serine:thiosulfate 2-amino-2-carboxyethyltransferase (reducing, L-cysteine-forming) (EC 2.5.1.47, 2.5.1.49, 4.2.99.8), encoded by BN419_0240 or BN419_0699.
- citrate <-> acetate + oxaloacetate in the intracellular. citrate oxaloacetate-lyase (forming acetate from the pro-S carboxymethyl group of citrate) (EC 4.1.3.6), encoded by BN419_1834.
- 2 H2O + formaldehyde <-> methanol + hydrogen peroxide in the intracellular. methanol:hydrogen-peroxide oxidoreductase (EC 1.11.1.21, 1.11.1.6, 1.11.1.7), encoded by BN419_3317.
- H2O + cystathionine <-> homocysteine zwitterion + NH4(+) + pyruvate in the intracellular. Cystathionine L-homocysteine-lyase (deaminating) (EC 4.4.1.8), encoded by BN419_1992 or BN419_2825.
- pyruvate + 2-Hydroxyethyl-ThPP <-> H(+) + 2-acetyllactate + Thiamine diphosphate in the intracellular. 2-Acetolactate pyruvate-lyase (carboxylating) (EC 2.2.1.6), encoded by BN419_2381 or BN419_2382 or BN419_2383 or BN419_2411.
- CoA + pyruvate + NAD(+) <-> NADH(2-) + CO(2) + acetyl-CoA(4-) in the intracellular. pyruvate:NAD+ 2-oxidoreductase (CoA-acetylating) (EC 1.2.1.-, 1.2.1.51, 1.2.4.1, 1.8.1.4, 2.3.1.12), encoded by BN419_1266 or BN419_1268 or BN419_1269 or BN419_1270 or BN419_1604 or BN419_1647 or BN419_2302.
- acetyl-CoA(4-) + Carboxybiotin-carboxyl-carrier protein <-> malonyl-CoA(5-) + Holo-[carboxylase] in the intracellular. Acetyl-CoA:carbon-dioxide ligase (ADP-forming) (EC 6.4.1.2), encoded by BN419_1589 or BN419_1590 or BN419_1839 or BN419_1841.
- ATP + bicarbonate + Holo-[carboxylase] <-> Carboxybiotin-carboxyl-carrier protein + ADP + phosphate in the intracellular. biotin-carboxyl-carrier-protein:carbon-dioxide ligase (ADP-forming) (EC 6.3.4.14), encoded by BN419_1590 or BN419_1589 or BN419_1839 or BN419_1841.
- CoA + 2-oxoglutarate + NAD(+) <-> NADH(2-) + CO(2) + succinyl-CoA(5-) in the intracellular. 2-Oxoglutarate dehydrogenase complex (EC 1.2.1.52, 1.2.4.2, 1.8.1.4, 2.3.1.61), encoded by BN419_1270 or BN419_1604.
- 2 H(+) + 2-oxoglutarate + Enzyme N6-(lipoyl)lysine <-> CO(2) + [Dihydrolipoyllysine-residue succinyltransferase] S-succinyldihydrolipoyllysine in the intracellular. 2-oxoglutarate:[dihydrolipoyllysine-residue succinyltransferase]-lipoyllysine 2-oxidoreductase (decarboxylating, acceptor-succinylating) (EC 1.2.4.2), encoded by BN419_1270 or BN419_1604.
- H(+) + formate <-> CO(2) + H2 in the intracellular. R09094, encoded by BN419_3072.
- NAD(+) + (2R,3S)-3-isopropylmalate(2-) <-> NADH(2-) + CO(2) + 4-methyl-2-oxopentanoate in the intracellular. RXN-13158.c (EC 1.1.1.85), encoded by BN419_2387.
- isocitrate(3-) <-> citrate in the intracellular. citrate hydroxymutase (EC 4.2.1.3), encoded by BN419_1932.
- (2S)-2-isopropylmalate(2-) <-> (2R,3S)-3-isopropylmalate(2-) in the intracellular. 3-isopropylmalate dehydratase (EC 4.2.1.33), encoded by BN419_2388 or BN419_2389.
- glycine + L-tyrosine zwitterion + L-aspartate(1-) + L-lysinium(1+) + L-threonine zwitterion + L-isoleucine zwitterion + L-leucine zwitterion + L-valine zwitterion + L-argininium(1+) + L-asparagine zwitterion + glutamate(1-) + L-glutamine zwitterion + L-proline + L-histidine zwitterion + L-alanine zwitterion + L-serine + L-cysteine zwitterion + L-methionine zwitterion + L-phenylalanine + L-tryptophan zwitterion + AMP + GMP(3-) + CMP + UMP(2-) + dAMP + dGMP(2-) + dCMP(2-) + dTMP + glycogen + ATP -> ADP + phosphate + biomass in the biomass. BIOMASS_REACTION, no gene assigned.